One subsystem of Path2Models BMID000000142097, a genome-scale metabolic model of Sulfolobus acidocaldarius N8: 4 reactions and 4 genes.
The model assigns no subsystems; reactions are grouped by the KEGG pathway of their KEGG reaction, so a group may be only a fragment of its pathway. Arrows are two-way because the pipeline did not curate directions.

1. S-adenosylmethioninamine:spermidine 3-aminopropyltransferase, EC 2.5.1.16, 2.5.1.22
   H(+) + 5'-S-methyl-5'-thioadenosine + spermine(4+) <-> spermidine(3+) + S-adenosylmethioninaminium  (intracellular)
   Genes: speE [SacN8_03120]

2. beta-alanine:2-oxoglutarate aminotransferase, EC 2.6.1.19, 2.6.1.55
   3-oxopropanoate + L-glutamate <-> beta-alanine zwitterion + 2-oxoglutarate  (intracellular)
   Genes: SACN8_RS10120 [SacN8_10400] or SACN8_RS04910 [SacN8_04985]

3. L-Alanine:3-oxopropanoate aminotransferase, EC 2.6.1.18
   3-oxopropanoate + L-alanine zwitterion <-> beta-alanine zwitterion + pyruvate  (intracellular)
   Genes: SACN8_RS04910 [SacN8_04985] or SACN8_RS10120 [SacN8_10400]

4. primary-amine oxidase, EC 1.4.3.21, 1.4.3.22, 1.4.3.6
   H2O + propane-1,3-diamine + dioxygen <-> NH4(+) + hydrogen peroxide + 3-ammoniopropanal  (intracellular)
   Genes: SACN8_RS10330 [SacN8_10625]

Genes: speE, SACN8_RS10120, SACN8_RS04910, SACN8_RS10330

Subsystem: beta-Alanine metabolism